One subsystem of Lactobacillus reuteri strain 107j (Tjmoutinho/Lactobacillus), a genome-scale metabolic model of Limosilactobacillus reuteri: 15 reactions and 3 genes.
The model file names no subsystems; reactions are grouped by the subsystem or pathway that their identifiers have in BiGG, VMH, KEGG or MetaCyc, so a group may be only a fragment of its pathway.

reaction | equation | compartment | EC | gene rule | PMID
L-Glutamate:tRNA(Glu) ligase (AMP-forming) | ATP + L-Glutamate + tRNA-Glu => PPi + AMP + H+ + L-Glutamyl-tRNA-Glu | cytosol | 6.1.1.17, 6.1.1.24 | 1598_._332_._peg_._398 | -
protoheme ferro-lyase (protoporphyrin-forming) | Protoporphyrin + Fe2+ <=> Heme + 2 H+ | cytosol | 4.99.1.1 | 1598_._332_._peg_._1697 | -
Nicotinate-nucleotide:dimethylbenzimidazole phospho-D-ribosyltransferase | Nicotinate ribonucleotide + Dimethylbenzimidazole => H+ + Niacin + alpha-Ribazole 5'-phosphate | cytosol | 2.4.2.21 | - | -
alpha-ribazole 5-phosphate phosphatase | H2O + alpha-Ribazole 5'-phosphate => Phosphate + alpha-Ribazole | cytosol | 3.1.3.73 | - | -
Adenosylcobalamin 5'-phosphate synthase | alpha-Ribazole + Adenosylcobinamide-GDP => H+ + GMP + Calomide | cytosol | 2.7.8.26 | - | -
Protoporphyrinogen-IX:oxygen oxidoreductase | 6 H2O + 2 Protoporphyrin => 3 O2 + 2 ProtoporphyrinogenIX | cytosol | 1.3.3.4 | - | -
Coproporphyrinogen:oxygen oxidoreductase(decarboxylating) | 2 H2O + 2 CO2 + ProtoporphyrinogenIX => O2 + 2 H+ + CoproporphyrinogenIII | cytosol | 1.3.3.3 | - | -
Uroporphyrinogen-III carboxy-lyase | 4 CO2 + CoproporphyrinogenIII => 4 H+ + UroporphyrinogenIII | cytosol | 4.1.1.37 | - | -
S-Adenosyl-L-methionine:uroporphyrin-III C-methyltransferase | 2 S-Adenosyl-L-methionine + UroporphyrinogenIII => 2 S-Adenosyl-homocysteine + H+ + Precorrin 2 | cytosol | 2.1.1.107 | - | -
S-Adenosyl-L-methionine:uroporphyrin-III C-methyltransferase | NAD + Precorrin 2 => NADH + 2 H+ + Sirohydrochlorin | cytosol | 1.3.1.76 | - | -
S-Adenosyl-L-methionine:uroporphyrin-III C-methyltransferase | Sirohydrochlorin + Fe2+ => 2 H+ + Siroheme | cytosol | 4.99.1.4 | - | -
ATP:cobinamide Cobeta-adenosyltransferase | ATP + H+ + Cobinamide => Triphosphate + Adenosyl cobinamide | cytosol | 2.5.1.17 | - | -
Adenosyl cobinamide kinase | ATP + Adenosyl cobinamide <=> ADP + H+ + Adenosyl cobinamide phosphate | cytosol | 2.7.1.156 | 1598_._332_._peg_._2005 | -
rxn04413 | GTP + Adenosyl cobinamide <=> GDP + H+ + Adenosyl cobinamide phosphate | cytosol | 2.7.1.156 | 1598_._332_._peg_._2005 | -
Adenosyl cobinamide phosphate guanyltransferase | GTP + Adenosyl cobinamide phosphate => PPi + H+ + Adenosylcobinamide-GDP | cytosol | 2.7.7.62 | - | -

Subsystem: Porphyrin and chlorophyll metabolism